# Metabolic pathways - Eucalyptus grandis (rose gum) (part 7 of 13)
KEGG pathway egr01100
Organism: Eucalyptus grandis (rose gum) (Eukaryotes > Plants > Eudicots > Myrtle family)
The steps and any description are KEGG's general ones. This genome's genes are matched to them by orthology.

[beta-Oxidation, peroxisome, VLCFA (module M00861, partly present)]
(8) (6Z,9Z,12Z,15Z,18Z)-3-Oxotetracosapentaenoyl-CoA => (4Z,7Z,10Z,13Z,16Z)-Docosapentaenoyl-CoA. (4Z,7Z,10Z,13Z,16Z)-Docosapentaenoyl-CoA + Acetyl-CoA <=> CoA + (6Z,9Z,12Z,15Z,18Z)-3-Oxotetracosapentaenoyl-CoA (R07953, EC 2.3.1.16). Catalysed by acetyl-CoA acyltransferase 1: 104426874, 104456056.

[Mugineic acid biosynthesis, methionine => 3-epihydroxymugineic acid (module M00953, partly present)]
(1) L-Methionine <=> S-Adenosyl-L-methionine. Reaction R00177 (104415288, 104421215, 104424635, 104434517), as in step 1 of module M00034.
(2) S-Adenosyl-L-methionine <=> Nicotianamine. 3 S-Adenosyl-L-methionine <=> 3 5'-Methylthioadenosine + Nicotianamine (R00075, EC 2.5.1.43). Catalysed by nicotianamine synthase: 104414670, 104428248.
(3) Nicotianamine <=> 3''-Deamino-3''-oxonicotianamine. Reaction R07277. No gene is listed for this step.
(4) 3''-Deamino-3''-oxonicotianamine <=> 2'-Deoxymugineic acid. 2'-Deoxymugineic acid + NAD+ <=> 3''-Deamino-3''-oxonicotianamine + NADH + H+ (R07141, EC 1.1.1.285). Catalysed by 3''-deamino-3''-oxonicotianamine reductase: 104416245, 104430918, 104432931, 104432998, 104432999, 104433000, 104433002, 104433003, 104433005, 104435393, 104456386, 104456387, 104456388, 104456390, 104456391. Alternatively: 2'-Deoxymugineic acid + NADP+ <=> 3''-Deamino-3''-oxonicotianamine + NADPH + H+ (R07142, EC 1.1.1.285). Catalysed by 3''-deamino-3''-oxonicotianamine reductase: 104416245, 104430918, 104432931, 104432998, 104432999, 104433000, 104433002, 104433003, 104433005, 104435393, 104456386, 104456387, 104456388, 104456390, 104456391.
(5) 2'-Deoxymugineic acid <=> Mugineic acid. Reaction R07185. No gene is listed for this step.
(6) Mugineic acid <=> 3-Epihydroxymugineic acid. Reaction R07186. No gene is listed for this step.
(7) From the product of step 4: 2'-Deoxymugineic acid <=> 3-Epihydroxy-2'-deoxymugineic acid. Reaction R07187. No gene is listed for this step.
(8) 3-Epihydroxy-2'-deoxymugineic acid <=> 3-Epihydroxymugineic acid. Reaction R12826. No gene is listed for this step.

[Pantothenate biosynthesis, 2-oxoisovalerate/spermine => pantothenate (module M00913, partly present)]
(1) 3-Methyl-2-oxobutanoic acid <=> 2-Dehydropantoate. Reaction R01226 (104432329), as in step 2 of module M00119.
(2) 2-Dehydropantoate <=> (R)-Pantoate. Reaction R02472. No gene is listed for this step.
(3) New starting compound: Spermine <=> 3-Aminopropanal. Spermine + Oxygen + H2O <=> Spermidine + 3-Aminopropanal + Hydrogen peroxide (R09076, EC 1.5.3.16, 1.5.3.17). Catalysed by spermine oxidase: 104436487; polyamine oxidase: 104454637, 104455974; polyamine oxidase: 104422211, 104442425.
(4) 3-Aminopropanal <=> beta-Alanine. 3-Aminopropanal + NAD+ + H2O <=> beta-Alanine + NADH + H+ (R00904, EC 1.2.1.3). Catalysed by aldehyde dehydrogenase (NAD+): 104415232, 104415976, 104418507, 104419280, 104419281, 104419683, 104421521, 104423292, 104426277, 104433549, 104433835, 104433837, 104433839, 104450515, 120290781; aldehyde dehydrogenase family 7 member A1: 104450978.
(5) (R)-Pantoate + beta-Alanine <=> Pantothenate. Reaction R02473 (104456547), as in step 5 of module M00119.

[Phenylalanine biosynthesis, chorismate => phenylpyruvate => phenylalanine (module M00024, partly present)]
(1) Chorismate <=> Prephenate. Reaction R01715 (104419402, 104421035), as in step 1 of module M00910.
(2) Prephenate <=> Phenylpyruvate. Prephenate <=> Phenylpyruvate + H2O + CO2 (R01373, EC 4.2.1.51, 4.2.1.91). Catalysed by arogenate/prephenate dehydratase: 104421260, 104421693, 104434014, 104435317, 104445701, 104447531.
(3) Phenylpyruvate <=> L-Phenylalanine. L-Phenylalanine + 2-Oxoglutarate <=> Phenylpyruvate + L-Glutamate (R00694, EC 2.6.1.1, 2.6.1.5, 2.6.1.9). Catalysed by aspartate aminotransferase, chloroplastic: 104437629; tyrosine aminotransferase: 104440927, 104448486, 120288938; histidinol-phosphate aminotransferase: 104428021, 104453292; aspartate aminotransferase, cytoplasmic: 104436947, 104436950, 104437758; aspartate aminotransferase, mitochondrial: 104425098, 104441383; bifunctional aspartate aminotransferase and glutamate/aspartate-prephenate aminotransferase: 104418243, 104418244, 104418246, 104420254, 120286347.

[Methionine degradation (module M00035, partly present)]
(1) L-Methionine <=> S-Adenosyl-L-methionine. Reaction R00177 (104415288, 104421215, 104424635, 104434517), as in step 1 of module M00034.
(2) S-Adenosyl-L-methionine <=> S-Adenosyl-L-homocysteine. S-Adenosyl-L-methionine + DNA cytosine <=> S-Adenosyl-L-homocysteine + 5-Methylcytosine in DNA (R04858, EC 2.1.1.37). Catalysed by DNA (cytosine-5)-methyltransferase 1: 104418005, 104420089, 104432975, 104442374; DNA (cytosine-5)-methyltransferase 3: 104415567.
(3) S-Adenosyl-L-homocysteine <=> L-Homocysteine. S-Adenosyl-L-homocysteine + H2O <=> Adenosine + L-Homocysteine (R00192, EC 3.13.2.1). Catalysed by adenosylhomocysteinase: 104414281, 104414586, 104414589, 104414593, 104440774, 120286258, 120286460, 120286474, 120287726, 120287780, 120287831.
(4) L-Serine + L-Homocysteine <=> L-Cystathionine. Reaction R01290. No gene is listed for this step.

[Inositol phosphate metabolism, PI=> PIP2 => Ins(1,4,5)P3 => Ins(1,3,4,5)P4 (module M00130, partly present)]
(1) 1-Phosphatidyl-D-myo-inositol <=> 1-Phosphatidyl-1D-myo-inositol 4-phosphate. ATP + 1-Phosphatidyl-D-myo-inositol <=> ADP + 1-Phosphatidyl-1D-myo-inositol 4-phosphate (R03361, EC 2.7.1.67). Catalysed by phosphatidylinositol 4-kinase A: 104452643; phosphatidylinositol 4-kinase B: 104418130.
(2) 1-Phosphatidyl-1D-myo-inositol 4-phosphate <=> 1-Phosphatidyl-D-myo-inositol 4,5-bisphosphate. ATP + 1-Phosphatidyl-1D-myo-inositol 4-phosphate <=> ADP + 1-Phosphatidyl-D-myo-inositol 4,5-bisphosphate (R03469, EC 2.7.1.68). Catalysed by 1-phosphatidylinositol-4-phosphate 5-kinase: 104419961, 104421866, 104438996, 104444168, 104450470, 104454538.
(3) 1-Phosphatidyl-D-myo-inositol 4,5-bisphosphate <=> D-myo-Inositol 1,4,5-trisphosphate. 1-Phosphatidyl-D-myo-inositol 4,5-bisphosphate + H2O <=> D-myo-Inositol 1,4,5-trisphosphate + 1,2-Diacyl-sn-glycerol (R03435, EC 3.1.4.11). Catalysed by phosphatidylinositol phospholipase C, delta: 104421075, 104421076, 104421083, 104422365, 104422367, 104422368, 104432644, 104454389.
(4) D-myo-Inositol 1,4,5-trisphosphate <=> 1D-myo-Inositol 1,3,4,5-tetrakisphosphate. Reaction R03433. No gene is listed for this step.

[CMP-KDO biosynthesis, ribulose-5P => CMP-KDO (module M00063, partly present)]
(1) D-Ribulose 5-phosphate <=> D-Arabinose 5-phosphate. D-Arabinose 5-phosphate <=> D-Ribulose 5-phosphate (R01530, EC 5.3.1.13). Catalysed by arabinose-5-phosphate isomerase: 104426569.
(2) D-Arabinose 5-phosphate <=> 3-Deoxy-D-manno-octulosonate 8-phosphate. 3-Deoxy-D-manno-octulosonate 8-phosphate + Orthophosphate <=> Phosphoenolpyruvate + D-Arabinose 5-phosphate + H2O (R03254, EC 2.5.1.55). Catalysed by 2-dehydro-3-deoxyphosphooctonate aldolase (KDO 8-P synthase): 104425179.
(3) 3-Deoxy-D-manno-octulosonate 8-phosphate <=> 3-Deoxy-D-manno-octulosonate. Reaction R03350. No gene is listed for this step.
(4) 3-Deoxy-D-manno-octulosonate <=> CMP-3-deoxy-D-manno-octulosonate. CTP + 3-Deoxy-D-manno-octulosonate <=> Diphosphate + CMP-3-deoxy-D-manno-octulosonate (R03351, EC 2.7.7.38). Catalysed by 3-deoxy-manno-octulosonate cytidylyltransferase (CMP-KDO synthetase): 104448434, 104451508.

[Isoleucine biosynthesis, pyruvate => 2-oxobutanoate (module M00535, partly present)]
(1) Pyruvate <=> (R)-2-Methylmalate. Reaction R07399. No gene is listed for this step.
(2) (R)-2-Methylmalate <=> 2-Methylmaleate. (R)-2-Methylmalate <=> 2-Methylmaleate + H2O (R03896, EC 4.2.1.35). Catalysed by 3-isopropylmalate/(R)-2-methylmalate dehydratase large subunit: 104414420; 3-isopropylmalate/(R)-2-methylmalate dehydratase small subunit: 104437725.
(3) 2-Methylmaleate <=> D-erythro-3-Methylmalate. 2-Methylmaleate + H2O <=> D-erythro-3-Methylmalate (R03898, EC 4.2.1.35). Catalysed by 3-isopropylmalate/(R)-2-methylmalate dehydratase large subunit: 104414420; 3-isopropylmalate/(R)-2-methylmalate dehydratase small subunit: 104437725.
(4) D-erythro-3-Methylmalate <=> 2-Oxobutanoate. 2-Oxobutanoate + CO2 + NADH + H+ <=> D-erythro-3-Methylmalate + NAD+ (R00994, EC 1.1.1.85). Catalysed by 3-isopropylmalate dehydrogenase: 104450608.

[Galactose degradation, Leloir pathway, galactose => alpha-D-glucose-1P (module M00632, partly present)]
(1) D-Galactose <=> alpha-D-Galactose (R10619, EC 5.1.3.3). Catalysed by aldose 1-epimerase: 104419425, 104421900, 104423484, 120290404.
(2) alpha-D-Galactose <=> alpha-D-Galactose 1-phosphate. Reaction R01092. No gene is listed for this step.
(3) alpha-D-Galactose 1-phosphate + UDP-glucose <=> UDP-alpha-D-galactose + D-Glucose 1-phosphate. UDP-glucose + alpha-D-Galactose 1-phosphate <=> D-Glucose 1-phosphate + UDP-alpha-D-galactose (R00955, EC 2.7.7.12). Catalysed by UDPglucose--hexose-1-phosphate uridylyltransferase: 104425822, 104442866.
(4) UDP-alpha-D-galactose <=> UDP-glucose. UDP-glucose <=> UDP-alpha-D-galactose (R00291, EC 5.1.3.2). Catalysed by UDP-glucose 4-epimerase: 104441663, 104441788, 104443997.

[Keratan sulfate degradation (module M00079, partly present)]
(1) Keratan sulfate <=> (Gal)2 (GlcNAc)2 (S)3. Reaction R07805. No gene is listed for this step.
(2) (Gal)2 (GlcNAc)2 (S)3 <=> (Gal)2 (GlcNAc)2 (S)2. Reaction R07806. No gene is listed for this step.
(3) (Gal)2 (GlcNAc)2 (S)2 <=> (Gal)1 (GlcNAc)2 (S)2. G01977 + H2O <=> G13073 + D-Galactose (R07807, EC 3.2.1.23). Catalysed by beta-galactosidase: 104424130.
(4) (Gal)1 (GlcNAc)2 (S)2 <=> (Gal)1 (GlcNAc)2 (S)1. Reaction R07808. No gene is listed for this step.
(5) (Gal)1 (GlcNAc)2 (S)1 <=> (Gal)1 (GlcNAc)1 (S)1. G13074 + H2O <=> G01391 + N-Acetyl-D-glucosamine (R07809, EC 3.2.1.52). Catalysed by hexosaminidase: 104426225, 104426226, 104455856, 120295321, 120296315.
Alternative to steps 4-5: (Gal)1 (GlcNAc)2 (S)2 <=> (Gal)1 (GlcNAc)1 (S)1. G13073 + H2O <=> G01391 + N-Acetyl-D-glucosamine 6-sulfate (R07810, EC 3.2.1.52). Catalysed by hexosaminidase: 104426225, 104426226, 104455856, 120295321, 120296315.

[Betaine degradation, bacteria, betaine => pyruvate (module M00975, partly present)]
(1) Betaine <=> N,N-Dimethylglycine. Reaction R13016. No gene is listed for this step.
(2) N,N-Dimethylglycine <=> Sarcosine. Reaction R01564 or R01565 or R13028. No gene is listed for this step.
(3) Sarcosine <=> Glycine. Sarcosine + H2O + Oxygen <=> Glycine + Formaldehyde + Hydrogen peroxide (R00610, EC 1.5.3.1). Catalysed by sarcosine oxidase / L-pipecolate oxidase: 104438385, 104438386, 104438387, 120292246.
(4) Glycine <=> L-Serine. Reaction R00945 (104414282, 104418352, 104419975, 104430164, 104446031, 104450457, 120288030), as in step 6 of module M00532.
(5) L-Serine <=> Pyruvate. L-Serine <=> Pyruvate + Ammonia (R00220, EC 4.3.1.19). Catalysed by threonine dehydratase: 104456072.

[Proline metabolism (module M00972, partly present)]
(1) L-Ornithine <=> L-Glutamate 5-semialdehyde. L-Ornithine + 2-Oxoglutarate <=> L-Glutamate 5-semialdehyde + L-Glutamate (R00667, EC 2.6.1.13). Catalysed by ornithine--oxo-acid transaminase: 104440782.
(2) L-Glutamate 5-semialdehyde <=> (S)-1-Pyrroline-5-carboxylate. L-Glutamate 5-semialdehyde <=> (S)-1-Pyrroline-5-carboxylate + H2O (R03314). Non-enzymatic.
(3) (S)-1-Pyrroline-5-carboxylate <=> L-Proline. L-Proline + NAD+ <=> (S)-1-Pyrroline-5-carboxylate + NADH + H+ (R01248, EC 1.5.1.2). Catalysed by pyrroline-5-carboxylate reductase: 104427441. Alternatively: Reaction R01251 (104427441), as in step 4 of module M00015.
(4) L-Proline <=> (S)-1-Pyrroline-5-carboxylate. Reaction R01253. No gene is listed for this step.

[Lutein biosynthesis, plants, lycopene => lutein (module M01040, partly present)]
(1) Lycopene <=> delta-Carotene (R06963, EC 5.5.1.18). Catalysed by lycopene epsilon-cyclase: 104438073.
(2) delta-Carotene <=> alpha-Carotene (R06962, EC 5.5.1.19). Catalysed by lycopene beta-cyclase: 104444307.
(3) alpha-Carotene <=> Zeinoxanthin. alpha-Carotene + 2 Reduced ferredoxin + H+ + Oxygen <=> Zeinoxanthin + 2 Oxidized ferredoxin + H2O (R07530, EC 1.14.15.24, 1.14.-.-). Catalysed by beta-carotene 3-hydroxylase: 104426981, 104441723; beta-ring hydroxylase: 104456925.
(4) Zeinoxanthin <=> Lutein. Reaction R07531. No gene is listed for this step.

[GPI-anchor remodeling (module M00983, partly present)]
(1) C22970 <=> C22971. C22970 + H2O <=> C22971 + Hexadecanoic acid (R13398, EC 3.-.-.-). Catalysed by GPI inositol-deacylase: 104422672.
(2) C22971 <=> C22963. C22971 + H2O <=> C22963 + Ethanolamine phosphate (R13399, EC 3.1.-.-). Catalysed by ethanolamine phosphate phosphodiesterase: 104419541, 104449383.
(3) C22963 <=> C22964. C22963 + H2O <=> C22964 + Unsaturated fatty acid (R13394, EC 3.1.1.-). Catalysed by post-GPI attachment to proteins factor 3: 104424385, 104449208.
(4) C22964 <=> C22965. Reaction R13396. No gene is listed for this step.

[Phosphatidylcholine (PC) biosynthesis, choline => PC (module M00090, partly present)]
(1) Choline <=> Choline phosphate. ATP + Choline <=> ADP + Choline phosphate (R01021, EC 2.7.1.32). Catalysed by choline/ethanolamine kinase: 104450813, 104452905, 104454514.
(2) Choline phosphate <=> CDP-choline. CTP + Choline phosphate <=> Diphosphate + CDP-choline (R01890, EC 2.7.7.15). Catalysed by choline-phosphate cytidylyltransferase: 104433699, 104440610.
(3) CDP-choline <=> Phosphatidylcholine. Reaction R01321. No gene is listed for this step.

[Phosphatidylethanolamine (PE) biosynthesis, PA => PS => PE (module M00093, partly present)]
(1) Phosphatidate <=> CDP-diacylglycerol. CTP + Phosphatidate <=> Diphosphate + CDP-diacylglycerol (R01799, EC 2.7.7.41). Catalysed by phosphatidate cytidylyltransferase: 104414403, 104441454, 104444413.
(2) CDP-diacylglycerol <=> Phosphatidylserine. Reaction R01800. No gene is listed for this step.
(3) Phosphatidylserine <=> Phosphatidylethanolamine. Phosphatidylserine <=> Phosphatidylethanolamine + CO2 (R02055, EC 4.1.1.65). Catalysed by phosphatidylserine decarboxylase: 104443673, 104452757.

[Glycogen degradation, glycogen => glucose-6P (module M00855, partly present)]
(1) Starch <=> D-Glucose 1-phosphate. Starch + Orthophosphate <=> Amylose + D-Glucose 1-phosphate (R02111, EC 2.4.1.1). Catalysed by glycogen phosphorylase: 104422020, 104432669, 104433395; 4-alpha-glucanotransferase: 104420197, 104425401.
(2) D-Glucose 1-phosphate <=> D-Glucose 6-phosphate (R08639, EC 5.4.2.2). Catalysed by phosphoglucomutase: 104424364, 104433225, 104453687, 120296350.

[UDP-GlcA biosynthesis, myo-inositol => GlcA => UDP-GlcA (module M00994, partly present)]
(1) myo-Inositol <=> D-Glucuronate. myo-Inositol + Oxygen <=> D-Glucuronate + H2O (R01184, EC 1.13.99.1). Catalysed by inositol oxygenase: MIOX (104436537), 104449934, 104453990.
(2) D-Glucuronate <=> D-Glucuronate 1-phosphate. Reaction R01476. No gene is listed for this step.
(3) D-Glucuronate 1-phosphate <=> UDP-glucuronate. UTP + D-Glucuronate 1-phosphate <=> Diphosphate + UDP-glucuronate (R01381, EC 2.7.7.64). Catalysed by UDP-sugar pyrophosphorylase: 104450548.

[Further reactions]
trans-Hex-2-enoyl-CoA <=> Hexanoyl-CoA. trans-Hex-2-enoyl-CoA + NADPH + H+ <=> Hexanoyl-CoA + NADP+ (R06985, EC 1.3.1.38). Catalysed by mitochondrial enoyl-[acyl-carrier protein] reductase / trans-2-enoyl-CoA reductase: 104432824, 104445446, 120286245.
trans-Oct-2-enoyl-CoA <=> Octanoyl-CoA. Octanoyl-CoA + NADP+ <=> trans-Oct-2-enoyl-CoA + NADPH + H+ (R03776, EC 1.3.1.38). Catalysed by mitochondrial enoyl-[acyl-carrier protein] reductase / trans-2-enoyl-CoA reductase: 104432824, 104445446, 120286245.
trans-Dec-2-enoyl-CoA <=> Decanoyl-CoA. Decanoyl-CoA + NADP+ <=> trans-Dec-2-enoyl-CoA + NADPH + H+ (R04753, EC 1.3.1.38). Catalysed by mitochondrial enoyl-[acyl-carrier protein] reductase / trans-2-enoyl-CoA reductase: 104432824, 104445446, 120286245.
2-trans-Dodecenoyl-CoA <=> Lauroyl-CoA. Lauroyl-CoA + NADP+ <=> 2-trans-Dodecenoyl-CoA + NADPH + H+ (R03856, EC 1.3.1.38). Catalysed by mitochondrial enoyl-[acyl-carrier protein] reductase / trans-2-enoyl-CoA reductase: 104432824, 104445446, 120286245.
trans-Tetradec-2-enoyl-CoA <=> Tetradecanoyl-CoA. Tetradecanoyl-CoA + NADP+ <=> trans-Tetradec-2-enoyl-CoA + NADPH + H+ (R03989, EC 1.3.1.38). Catalysed by mitochondrial enoyl-[acyl-carrier protein] reductase / trans-2-enoyl-CoA reductase: 104432824, 104445446, 120286245.
trans-Hexadec-2-enoyl-CoA <=> Palmitoyl-CoA. Palmitoyl-CoA + NADP+ <=> trans-Hexadec-2-enoyl-CoA + NADPH + H+ (R01278, EC 1.3.1.38). Catalysed by mitochondrial enoyl-[acyl-carrier protein] reductase / trans-2-enoyl-CoA reductase: 104432824, 104445446, 120286245.
Zymosterol <=> Fecosterol. S-Adenosyl-L-methionine + Zymosterol <=> S-Adenosyl-L-homocysteine + Fecosterol (R04427, EC 2.1.1.41). Catalysed by sterol 24-C-methyltransferase: 104454605, 104454641, 104454642, 104455966.
Succinate semialdehyde <=> 4-Hydroxybutanoic acid. 4-Hydroxybutanoic acid + NADP+ <=> Succinate semialdehyde + H+ + NADPH (R09281, EC 1.1.1.-). Catalysed by glyoxylate/succinic semialdehyde reductase: 104425897, 104449978.
Citrate <=> Acetyl-CoA. ATP + Citrate + CoA <=> ADP + Orthophosphate + Acetyl-CoA + Oxaloacetate (R00352, EC 2.3.3.8). Catalysed by ATP citrate (pro-S)-lyase: 104415234, 104418021, 104433522, 104453608.
2-Oxoglutarate <=> L-Glutamate. L-Glutamate + NADP+ + H2O <=> 2-Oxoglutarate + Ammonia + NADPH + H+ (R00248, EC 1.4.1.3, 1.4.1.4). Catalysed by glutamate dehydrogenase (NAD(P)+): 104442875, 104450051; glutamate dehydrogenase (NADP+): 104423039.
Isopentenyl phosphate <=> Isopentenyl diphosphate. ATP + Isopentenyl phosphate <=> ADP + Isopentenyl diphosphate (R10093, EC 2.7.4.26). Catalysed by isopentenyl phosphate kinase: 104433419.
(S)-2,3-Epoxysqualene <=> beta-Amyrin (R06469, EC 5.4.99.39). Catalysed by beta-amyrin synthase: 104418125, 104418208, 104441322, 104450707, 104450708, 104450711, 104450715, 104450716, 104452267, 104452268, 104452270.
beta-Amyrin <=> Oleanolic acid. beta-Amyrin + 3 Oxygen + 3 [Reduced NADPH---hemoprotein reductase] <=> Oleanolic acid + 3 [Oxidized NADPH---hemoprotein reductase] + 4 H2O (R10924, EC 1.14.14.126). Catalysed by beta-amyrin 28-monooxygenase: 104435880, 104437292, 104437293, 104441237, 104444333, 104444335, 104448666, 104450761, 104457239, 120293659, 120293667, 120293668, 120294348.
Dodecanoyl-[acyl-carrier protein] <=> Dodecanoic acid. Dodecanoyl-[acyl-carrier protein] + H2O <=> Acyl-carrier protein + Dodecanoic acid (R04014, EC 3.1.2.14, 3.1.2.21). Catalysed by fatty acyl-ACP thioesterase B: 104416677, 104436629, 104438474.
(+)-Pinoresinol <=> Lariciresinol. Lariciresinol + NADP+ <=> (+)-Pinoresinol + NADPH + H+ (R10225, EC 1.23.1.1). Catalysed by pinoresinol/lariciresinol reductase: 104444249, 104444250, 104444251, 104444254.
Lariciresinol <=> Secoisolariciresinol. Secoisolariciresinol + NADP+ <=> Lariciresinol + NADPH + H+ (R10226, EC 1.23.1.2). Catalysed by pinoresinol/lariciresinol reductase: 104444249, 104444250, 104444251, 104444254.
Xylitol <=> D-Xylulose. Xylitol + NAD+ <=> D-Xylulose + NADH + H+ (R01896, EC 1.1.1.14). Catalysed by L-iditol 2-dehydrogenase: 104424382.
D-Xylulose <=> D-Xylulose 5-phosphate. ATP + D-Xylulose <=> ADP + D-Xylulose 5-phosphate (R01639, EC 2.7.1.17). Catalysed by xylulokinase: 104448061.
(GlcNAc)3 (Man)5 (Asn)1 <=> (GlcNAc)3 (Man)3 (Asn)1. G00013 + 2 H2O <=> G00014 + 2 alpha-D-Mannose (R05984, EC 3.2.1.114). Catalysed by alpha-mannosidase II: 104422581.
(GlcNAc)3 (Man)3 (Asn)1 <=> (GlcNAc)4 (Man)3 (Asn)1. UDP-N-acetyl-D-glucosamine + G00014 <=> UDP + G00015 (R05985, EC 2.4.1.143). Catalysed by alpha-1,6-mannosyl-glycoprotein beta-1,2-N-acetylglucosaminyltransferase: 104456601.
(GlcNAc)4 (Man)3 (Asn)1 <=> (GlcNAc)5 (Man)3 (Asn)1. UDP-N-acetyl-D-glucosamine + G00015 <=> UDP + G00019 (R05986, EC 2.4.1.144). Catalysed by beta-1,4-mannosyl-glycoprotein beta-1,4-N-acetylglucosaminyltransferase: 104414136, 104422652, 104423908, 104423910, 104436815.
Heparan sulfate <=> (GlcA)2 (GlcN)1 (GlcNAc)1 (LIdoA)1 (S)4. Heparan sulfate + H2O <=> Heparan sulfate + G13034 (R07811, EC 3.2.1.166). Catalysed by heparanase: 104420262, 104425993, 104435597, 104437643, 104437644, 104437646, 104438623, 104455742.
(GlcA)2 (GlcN)1 (GlcNAc)1 (S)2 <=> (GlcA)2 (GlcNAc)2 (S)2. Acetyl-CoA + G13037 <=> CoA + G13038 (R07815, EC 2.3.1.78). Catalysed by heparan-alpha-glucosaminide N-acetyltransferase: 104415601, 104422226, 104427703, 104427979.
(GlcA)2 (GlcNAc)2 (S)2 <=> (GlcA)2 (GlcNAc)1 (S)2. G13038 + H2O <=> G13039 + N-Acetyl-D-glucosamine (R07816, EC 3.2.1.50). Catalysed by alpha-N-acetylglucosaminidase: 104418281, 104454636.
5-Carboxy-2-pentenoyl-CoA <=> (3S)-3-Hydroxyadipyl-CoA. 5-Carboxy-2-pentenoyl-CoA + H2O <=> (3S)-3-Hydroxyadipyl-CoA (R06942, EC 4.2.1.17). Catalysed by enoyl-CoA hydratase: 104452421.
(3S)-3-Hydroxyadipyl-CoA <=> 3-Oxoadipyl-CoA. (3S)-3-Hydroxyadipyl-CoA + NAD+ <=> 3-Oxoadipyl-CoA + NADH + H+ (R06941, EC 1.1.1.157). Catalysed by 3-hydroxybutyryl-CoA dehydrogenase: 104450121.
(2S,3R)-3-Hydroxybutane-1,2,3-tricarboxylate <=> Succinate. (2S,3R)-3-Hydroxybutane-1,2,3-tricarboxylate <=> Pyruvate + Succinate (R00409, EC 4.1.3.30). Catalysed by isocitrate/methylisocitrate lyase: 104424765.
Oxaloacetate <=> Phosphoenolpyruvate. ATP + Oxaloacetate <=> ADP + Phosphoenolpyruvate + CO2 (R00341, EC 4.1.1.49). Catalysed by phosphoenolpyruvate carboxykinase (ATP): 104418395.
N-Acetyl-L-citrulline <=> L-Citrulline. N-Acetyl-L-citrulline + H2O <=> Acetate + L-Citrulline (R09107, EC 3.5.1.16). Catalysed by acetylornithine deacetylase: 104442015, 120286027.
Indoleglycerol phosphate <=> Indole. Indoleglycerol phosphate <=> Indole + D-Glyceraldehyde 3-phosphate (R02340, EC 4.2.1.20). Catalysed by tryptophan synthase alpha chain: 104452993; tryptophan synthase beta chain: 104441386, 104442906, 104442907, 104442908; tryptophan synthase beta chain: 104422074.
Acetate <=> Acetyl-CoA. ATP + Acetate + CoA <=> AMP + Diphosphate + Acetyl-CoA (R00235, EC 6.2.1.1). Catalysed by acetyl-CoA synthetase: 104453510; acetate/butyrate---CoA ligase: 104440961, 104441592, 104441673.
Formate + Tetrahydrofolate <=> 10-Formyltetrahydrofolate. Tetrahydrofolate + Formate + ATP <=> ADP + Orthophosphate + 10-Formyltetrahydrofolate (R00943, EC 6.3.4.3). Catalysed by formate--tetrahydrofolate ligase: 104432971.
5,10-Methylenetetrahydrofolate <=> 5-Methyltetrahydrofolate. 5-Methyltetrahydrofolate + NAD+ <=> 5,10-Methylenetetrahydrofolate + NADH + H+ (R07168, EC 1.5.1.54). Catalysed by methylenetetrahydrofolate reductase (NADH): 104453604, 104453703.
2-Oxo-3-hydroxy-4-phosphobutanoate <=> O-Phospho-4-hydroxy-L-threonine. O-Phospho-4-hydroxy-L-threonine + 2-Oxoglutarate <=> 2-Oxo-3-hydroxy-4-phosphobutanoate + L-Glutamate (R05085, EC 2.6.1.52). Catalysed by phosphoserine aminotransferase: 104419582, 120288289.
Pyridoxine phosphate <=> Pyridoxal phosphate. Pyridoxine phosphate + Oxygen <=> Hydrogen peroxide + Pyridoxal phosphate (R00278, EC 1.4.3.5). Catalysed by pyridoxamine 5'-phosphate oxidase: 104442189.
D-Glyceraldehyde 3-phosphate <=> 3-Phospho-D-glycerate. D-Glyceraldehyde 3-phosphate + NADP+ + H2O <=> 3-Phospho-D-glycerate + NADPH + H+ (R01058, EC 1.2.1.9). Catalysed by glyceraldehyde-3-phosphate dehydrogenase (NADP+): 104437139, 104437556.
2-trans,6-trans-Farnesal <=> Farnesoic acid. 2-trans,6-trans-Farnesal + NAD+ + H2O <=> Farnesoic acid + NADH + H+ (R08146, EC 1.2.1.3). Catalysed by aldehyde dehydrogenase (NAD+): 104415232, 104415976, 104418507, 104419280, 104419281, 104419683, 104421521, 104423292, 104426277, 104433549, 104433835, 104433837, 104433839, 104450515, 120290781.
Carbamoyl phosphate <=> N-Carbamoyl-L-aspartate. Carbamoyl phosphate + L-Aspartate <=> Orthophosphate + N-Carbamoyl-L-aspartate (R01397, EC 2.1.3.2). Catalysed by aspartate carbamoyltransferase catalytic subunit: 104450257.
N-Carbamoyl-L-aspartate <=> (S)-Dihydroorotate. (S)-Dihydroorotate + H2O <=> N-Carbamoyl-L-aspartate (R01993, EC 3.5.2.3). Catalysed by dihydroorotase: 104424928.
(S)-Dihydroorotate <=> Orotate. (S)-Dihydroorotate + Quinone <=> Orotate + Hydroquinone (R01868, EC 1.3.5.2). Catalysed by dihydroorotate dehydrogenase: 104419883.
Orotate + 5-Phospho-alpha-D-ribose 1-diphosphate <=> Orotidine 5'-phosphate. Orotidine 5'-phosphate + Diphosphate <=> Orotate + 5-Phospho-alpha-D-ribose 1-diphosphate (R01870, EC 2.4.2.10). Catalysed by uridine monophosphate synthetase: 104455942.
Orotidine 5'-phosphate <=> UMP. Orotidine 5'-phosphate <=> UMP + CO2 (R00965, EC 4.1.1.23). Catalysed by uridine monophosphate synthetase: 104455942.
Starch <=> Maltodextrin. Starch + n H2O <=> (n+1) Maltodextrin (R11261, EC 3.2.1.68). Catalysed by isoamylase: 104416288, 104426683, 104437312, 120290046.
L-Threonine <=> 2-Oxobutanoate. L-Threonine <=> 2-Oxobutanoate + Ammonia (R00996, EC 4.3.1.19). Catalysed by threonine dehydratase: 104456072.
L-Tyrosine <=> Tyramine. L-Tyrosine <=> Tyramine + CO2 (R00736, EC 4.1.1.28). Catalysed by aromatic-L-amino-acid/L-tryptophan decarboxylase: 104425218, 104425219, 104444870, 104456668.
(2R)-3-Sulfolactate <=> 3-Sulfopyruvate. (2R)-3-Sulfolactate + NAD+ <=> 3-Sulfopyruvate + NADH + H+ (R07136, EC 1.1.1.37). Catalysed by malate dehydrogenase: 104414491, 104446356; malate dehydrogenase: 104414059, 104414066, 104414069, 104419791, 104425977, 104448518, 104450079, 108954540.
L-Arginine <=> L-Ornithine + Urea. L-Arginine + H2O <=> L-Ornithine + Urea (R00551, EC 3.5.3.1). Catalysed by arginase: 104444370, 120285917.
O-Phospho-L-homoserine <=> L-Threonine. O-Phospho-L-homoserine + H2O <=> L-Threonine + Orthophosphate (R01466, EC 4.2.3.1). Catalysed by threonine synthase: 104436444.
8-Amino-7-(carboxyamino)nonanoate <=> Dethiobiotin. 8-Amino-7-(carboxyamino)nonanoate + ATP <=> Dethiobiotin + ADP + Orthophosphate (R12934, EC 6.3.3.3). Catalysed by bifunctional dethiobiotin synthetase / spermidine---8-amino-7-oxononanoate transaminase: 104435978.
Formononetin <=> 2'-Hydroxyformononetin. Formononetin + [Reduced NADPH---hemoprotein reductase] + Oxygen <=> 2'-Hydroxyformononetin + [Oxidized NADPH---hemoprotein reductase] + H2O (R06560, EC 1.14.14.89, 1.14.14.90). Catalysed by isoflavone/4'-methoxyisoflavone 2'-hydroxylase: 104420349.
N-Acetyl-alpha-D-galactosamine 1-phosphate <=> UDP-N-acetyl-D-galactosamine. UTP + N-Acetyl-alpha-D-galactosamine 1-phosphate <=> Diphosphate + UDP-N-acetyl-D-galactosamine (R10183, EC 2.7.7.83). Catalysed by UDP-N-acetylglucosamine/UDP-N-acetylgalactosamine diphosphorylase: 104445823.
Testosterone <=> Dihydrotestosterone. Dihydrotestosterone + NADP+ <=> Testosterone + NADPH + H+ (R02497, EC 1.3.1.22). Catalysed by 3-oxo-5-alpha-steroid 4-dehydrogenase 3 / polyprenol reductase: 104453389, 104456991.
1D-myo-Inositol 1,3,4,5-tetrakisphosphate <=> 1D-myo-Inositol 1,3,4-trisphosphate. 1D-myo-Inositol 1,3,4,5-tetrakisphosphate + H2O <=> 1D-myo-Inositol 1,3,4-trisphosphate + Orthophosphate (R03430, EC 3.1.3.56). Catalysed by type I inositol polyphosphate 5-phosphatase IP5P1/2: 104443574.
1D-myo-Inositol 1,3,4-trisphosphate <=> D-myo-Inositol 3,4-bisphosphate. 1D-myo-Inositol 1,3,4-trisphosphate + H2O <=> D-myo-Inositol 3,4-bisphosphate + Orthophosphate (R03427, EC 3.1.3.57). Catalysed by 3'(2'), 5'-bisphosphate nucleotidase / inositol polyphosphate 1-phosphatase: 104418113, 104418114.
1D-myo-Inositol 3-phosphate <=> myo-Inositol. 1D-myo-Inositol 3-phosphate + H2O <=> myo-Inositol + Orthophosphate (R01187, EC 3.1.3.25). Catalysed by myo-inositol-1(or 4)-monophosphatase: 104444597; inositol-phosphate phosphatase / L-galactose 1-phosphate phosphatase: 104445626; inositol-phosphate phosphatase / L-galactose 1-phosphate phosphatase / histidinol-phosphatase: 104453354.
L-Arginine <=> Agmatine. L-Arginine <=> Agmatine + CO2 (R00566, EC 4.1.1.19). Catalysed by arginine decarboxylase: 104453387.
N4-Acetylaminobutanal <=> 4-Acetamidobutanoate. N4-Acetylaminobutanal + NAD+ + H2O <=> 4-Acetamidobutanoate + NADH + H+ (R05050, EC 1.2.1.3). Catalysed by aldehyde dehydrogenase (NAD+): 104415232, 104415976, 104418507, 104419280, 104419281, 104419683, 104421521, 104423292, 104426277, 104433549, 104433835, 104433837, 104433839, 104450515, 120290781; aldehyde dehydrogenase family 7 member A1: 104450978.
5-Hydroxy-L-tryptophan <=> Serotonin. 5-Hydroxy-L-tryptophan <=> Serotonin + CO2 (R02701, EC 4.1.1.28). Catalysed by aromatic-L-amino-acid/L-tryptophan decarboxylase: 104425218, 104425219, 104444870, 104456668.
3,4-Dihydroxy-L-phenylalanine <=> Dopamine. 3,4-Dihydroxy-L-phenylalanine <=> Dopamine + CO2 (R02080, EC 4.1.1.28). Catalysed by aromatic-L-amino-acid/L-tryptophan decarboxylase: 104425218, 104425219, 104444870, 104456668.
Adenylyl sulfate <=> 3'-Phosphoadenylyl sulfate. ATP + Adenylyl sulfate <=> ADP + 3'-Phosphoadenylyl sulfate (R00509, EC 2.7.1.25). Catalysed by adenylylsulfate kinase: 104442900, 104457404; 3'-phosphoadenosine 5'-phosphosulfate synthase: 104414749, 104448826.
2,5-Dioxopentanoate <=> 2-Oxoglutarate. 2,5-Dioxopentanoate + NADP+ + H2O <=> 2-Oxoglutarate + NADPH + H+ (R00264, EC 1.2.1.3). Catalysed by aldehyde dehydrogenase (NAD+): 104415232, 104415976, 104418507, 104419280, 104419281, 104419683, 104421521, 104423292, 104426277, 104433549, 104433835, 104433837, 104433839, 104450515, 120290781.
GMP <=> Guanosine. GMP + H2O <=> Guanosine + Orthophosphate (R01227, EC 3.1.3.5). Catalysed by 5'/3'-nucleotidase: 104414818, 104414821, 104423012, 104424482.
Canthaxanthin <=> Phoenicoxanthin. Canthaxanthin + 2 Reduced ferredoxin + H+ + Oxygen <=> Phoenicoxanthin + 2 Oxidized ferredoxin + H2O (R07568, EC 1.14.15.24). Catalysed by beta-carotene 3-hydroxylase: 104426981, 104441723.
Phoenicoxanthin <=> Astaxanthin. Phoenicoxanthin + 2 Reduced ferredoxin + H+ + Oxygen <=> Astaxanthin + 2 Oxidized ferredoxin + H2O (R07572, EC 1.14.15.24). Catalysed by beta-carotene 3-hydroxylase: 104426981, 104441723.
L-Arogenate <=> L-Tyrosine. L-Arogenate + NADP+ <=> L-Tyrosine + CO2 + NADPH + H+ (R00733, EC 1.3.1.78). Catalysed by arogenate dehydrogenase (NADP+), plant: 104421031, 104424190, 104438618, 108955710.
alpha-D-Glucose 6-phosphate <=> D-Glucose 1-phosphate. D-Glucose 1-phosphate <=> alpha-D-Glucose 6-phosphate (R00959, EC 5.4.2.2). Catalysed by phosphoglucomutase: 104424364, 104433225, 104453687, 120296350.
Phosphatidyl-N-methylethanolamine <=> Phosphatidyl-N-dimethylethanolamine. S-Adenosyl-L-methionine + Phosphatidyl-N-methylethanolamine <=> S-Adenosyl-L-homocysteine + Phosphatidyl-N-dimethylethanolamine (R03424, EC 2.1.1.71). Catalysed by phosphatidyl-N-methylethanolamine N-methyltransferase: 104450625.
